One subsystem of Pseudomonas_E_yamanorum_MAG_02_testmultiplegenomes (TheMEMOLab/SalmonMicrobialGenomeAtlas_SMGA), a genome-scale metabolic model of an organism or community that the file does not name: 17 reactions and 5 genes.

reaction | equation | compartment | EC | gene rule | PMID
Chorismate pyruvate lyase | chorismate → 4-hydroxybenzoate + Pyruvate | cytosol | 4.1.3.40 | Pseudomonas_E_yamanorum_MAG_02__testmultiplegenomes.RAST.CDS.1740 | -
Hydroxybenzoate octaprenyltransferase | 4-hydroxybenzoate + all-trans-Octaprenyl diphosphate → 3-Octaprenyl-4-hydroxybenzoate + Diphosphate | cytosol | 2.5.1.39 | Pseudomonas_E_yamanorum_MAG_02__testmultiplegenomes.RAST.CDS.1741 | -
Octaprenyl-hydroxybenzoate decarboxylase | 3-Octaprenyl-4-hydroxybenzoate + H+ → 2-Octaprenylphenol + CO2 | cytosol | 4.1.1.98 | Pseudomonas_E_yamanorum_MAG_02__testmultiplegenomes.RAST.CDS.1304 | -
2-Octaprenylphenol hydroxylase (anaerobic) | 2-Octaprenylphenol + 2 ATP + 3 H2O + NAD+ → 2-Octaprenyl-6-hydroxyphenol + 2 ADP + 3 H+ + NADH + 2 phosphate | cytosol | - | - | -
2-octaprenyl-6-hydroxyphenol methylase | 2-Octaprenyl-6-hydroxyphenol + S-Adenosyl-L-methionine → 2-Octaprenyl-6-methoxyphenol + S-Adenosyl-L-homocysteine + H+ | cytosol | 2.1.1.222 | - | -
2-octaprenyl-6-methoxyphenol hydroxylase (anaerobic) | 2-Octaprenyl-6-methoxyphenol + 2 ATP + 3 H2O + NAD+ → 2-Octaprenyl-6-methoxy-1,4-benzoquinol + 2 ADP + 3 H+ + NADH + 2 phosphate | cytosol | - | - | -
2-Octaprenyl-6-methoxy-benzoquinol methylase | 2-Octaprenyl-6-methoxy-1,4-benzoquinol + S-Adenosyl-L-methionine → 2-Octaprenyl-3-methyl-6-methoxy- 1,4-benzoquinol + S-Adenosyl-L-homocysteine + H+ | cytosol | 2.1.1.201 | Pseudomonas_E_yamanorum_MAG_02__testmultiplegenomes.RAST.CDS.1085 | -
2-Octaprenyl-3-methyl-6-methoxy-1,4-benzoquinol hydroxylase (anaerobic) | 2-Octaprenyl-3-methyl-6-methoxy- 1,4-benzoquinol + 2 ATP + 3 H2O + NAD+ → 2-Octaprenyl-3-methyl-5-hydroxy-6-methoxy-1,4-benzoquinol + 2 ADP + 3 H+ + NADH + 2 phosphate | cytosol | - | - | -
3-Dimethylubiquinonol 3-methyltransferase | 2-Octaprenyl-3-methyl-5-hydroxy-6-methoxy-1,4-benzoquinol + S-Adenosyl-L-methionine → S-Adenosyl-L-homocysteine + H+ + Ubiquinol-8 | cytosol | 2.1.1.64 | - | -
rxn03396 | 2-Octaprenyl-6-methoxyphenol + NADPH + O2 → 2-Octaprenyl-6-methoxy-1,4-benzoquinone + H2O + H+ + NADP+ | cytosol | - | Pseudomonas_E_yamanorum_MAG_02__testmultiplegenomes.RAST.CDS.584 | -
isochorismate synthase | chorismate ⇌ Isochorismate | cytosol | 5.4.4.2 | - | -
2-succinyl-6-hydroxy-2,4-cyclohexadiene-1-carboxylate synthase | Isochorismate + Succinic semialdehyde → 2-Succinyl-6-hydroxy-2,4-cyclohexadiene-1-carboxylate + Pyruvate | cytosol | - | - | -
O-succinylbenzoate-CoA synthase | 2-Succinyl-6-hydroxy-2,4-cyclohexadiene-1-carboxylate → H2O + o-Succinylbenzoate | cytosol | 4.2.1.113 | - | -
o-succinylbenzoate-CoA ligase | ATP + CoA + o-Succinylbenzoate → AMP + Diphosphate + O-Succinylbenzoyl-CoA | cytosol | 6.2.1.26 | - | -
naphthoate synthase | O-Succinylbenzoyl-CoA → CoA + 1,4-Dihydroxy-2-naphthoate | cytosol | 4.1.3.36 | - | -
1,4-dihydroxy-2-naphthoate octaprenyltransferase | 1,4-Dihydroxy-2-naphthoate + H+ + all-trans-Octaprenyl diphosphate → 2-Demethylmenaquinol 8 + CO2 + Diphosphate | cytosol | 2.5.1.74 | - | -
S-adenosylmethione:2-demthylmenaquinole methyltransferase (menaquinone 8) | 2-Demethylmenaquinol 8 + S-Adenosyl-L-methionine → S-Adenosyl-L-homocysteine + H+ + Menaquinol 8 | cytosol | 2.1.1.163 | - | -

Subsystem: Ubiquinone and other terpenoid-quinone biosynthesis